Metabolic pathways - Escherichia coli O157:H7 Sakai (EHEC) (part 4 of 9)
KEGG pathway ecs01100
Organism: Escherichia coli O157:H7 Sakai (EHEC) (Prokaryotes > Bacteria > Enterobacteria > Escherichia)
The steps and any description are KEGG's general ones. This genome's genes are matched to them by orthology.

[Ornithine biosynthesis, glutamate => ornithine (module M00028, complete in this genome)]
2. N-Acetyl-L-glutamate <=> N-Acetyl-L-glutamate 5-phosphate. ATP + N-Acetyl-L-glutamate <=> ADP + N-Acetyl-L-glutamate 5-phosphate (R02649, EC 2.7.2.8). Catalysed by acetylglutamate kinase: argB (ECs_4888).
3. N-Acetyl-L-glutamate 5-phosphate <=> N-Acetyl-L-glutamate 5-semialdehyde. N-Acetyl-L-glutamate 5-semialdehyde + Orthophosphate + NADP+ <=> N-Acetyl-L-glutamate 5-phosphate + NADPH + H+ (R03443, EC 1.2.1.38). Catalysed by N-acetyl-gamma-glutamyl-phosphate reductase: argC (ECs_4887).
4. N-Acetyl-L-glutamate 5-semialdehyde <=> N-Acetylornithine. N-Acetylornithine + 2-Oxoglutarate <=> N-Acetyl-L-glutamate 5-semialdehyde + L-Glutamate (R02283, EC 2.6.1.11). Catalysed by acetylornithine/N-succinyldiaminopimelate aminotransferase: argD.
5. N-Acetylornithine <=> L-Ornithine. N-Acetylornithine + H2O <=> Acetate + L-Ornithine (R00669, EC 3.5.1.16). Catalysed by acetylornithine deacetylase: argE (ECs_4886).

[Guanine ribonucleotide biosynthesis, IMP => GDP,GTP (module M00050, complete in this genome)]
1. IMP <=> Xanthosine 5'-phosphate. IMP + NAD+ + H2O <=> Xanthosine 5'-phosphate + NADH + H+ (R01130, EC 1.1.1.205). Catalysed by IMP dehydrogenase: guaB (ECs_3370).
2. Xanthosine 5'-phosphate <=> GMP. ATP + Xanthosine 5'-phosphate + Ammonia <=> AMP + Diphosphate + GMP (R01230, EC 6.3.5.2). Catalysed by GMP synthase (glutamine-hydrolysing): guaA (ECs_3369). Alternatively: ATP + Xanthosine 5'-phosphate + L-Glutamine + H2O <=> AMP + Diphosphate + GMP + L-Glutamate (R01231, EC 6.3.5.2). Catalysed by GMP synthase (glutamine-hydrolysing): guaA.
3. GMP <=> GDP. ATP + GMP <=> ADP + GDP (R00332, EC 2.7.4.8). Catalysed by guanylate kinase: gmk (ECs_4523).
4. GDP <=> GTP. ATP + GDP <=> ADP + GTP (R00330, EC 2.7.4.6). Catalysed by nucleoside-diphosphate kinase: ndk.

[Pyrimidine ribonucleotide biosynthesis, UMP => UDP/UTP,CDP/CTP (module M00052, complete in this genome)]
1. UMP <=> UDP. ATP + UMP <=> ADP + UDP (R00158, EC 2.7.4.22). Catalysed by uridylate kinase: pyrH (ECs_0173).
2. UDP <=> UTP. ATP + UDP <=> ADP + UTP (R00156, EC 2.7.4.6). Catalysed by nucleoside-diphosphate kinase: ndk.
3. UTP <=> CTP. ATP + UTP + Ammonia <=> ADP + Orthophosphate + CTP (R00571, EC 6.3.4.2). Catalysed by CTP synthase: pyrG (ECs_3640). Alternatively: ATP + UTP + L-Glutamine + H2O <=> ADP + Orthophosphate + CTP + L-Glutamate (R00573, EC 6.3.4.2). Catalysed by CTP synthase: pyrG.
4. CTP <=> CDP. ATP + CDP <=> ADP + CTP (R00570, EC 2.7.4.6). Catalysed by nucleoside-diphosphate kinase: ndk.

[GABA biosynthesis, prokaryotes, putrescine => GABA (module M00136, complete in this genome)]
1. Putrescine <=> gamma-L-Glutamylputrescine. ATP + L-Glutamate + Putrescine <=> ADP + Orthophosphate + gamma-L-Glutamylputrescine (R07414, EC 6.3.1.11). Catalysed by gamma-glutamylputrescine synthase: puuA (ECs_1874).
2. gamma-L-Glutamylputrescine <=> gamma-Glutamyl-gamma-aminobutyraldehyde. gamma-L-Glutamylputrescine + H2O + Oxygen <=> gamma-Glutamyl-gamma-aminobutyraldehyde + Ammonia + Hydrogen peroxide (R07415, EC 1.4.3.-). Catalysed by gamma-glutamylputrescine oxidase: puuB (ECs_1878).
3. gamma-Glutamyl-gamma-aminobutyraldehyde <=> 4-(L-gamma-Glutamylamino)butanoate. gamma-Glutamyl-gamma-aminobutyraldehyde + NAD+ + H2O <=> 4-(L-gamma-Glutamylamino)butanoate + NADH + H+ (R07417, EC 1.2.1.99). Catalysed by 4-(gamma-glutamylamino)butanal dehydrogenase: puuC (ECs_1877). Alternatively: gamma-Glutamyl-gamma-aminobutyraldehyde + NADP+ + H2O <=> 4-(L-gamma-Glutamylamino)butanoate + NADPH + H+ (R07418, EC 1.2.1.99). Catalysed by 4-(gamma-glutamylamino)butanal dehydrogenase: puuC.
4. 4-(L-gamma-Glutamylamino)butanoate <=> 4-Aminobutanoate. 4-(L-gamma-Glutamylamino)butanoate + H2O <=> 4-Aminobutanoate + L-Glutamate (R07419, EC 3.5.1.94). Catalysed by gamma-glutamyl-gamma-aminobutyrate hydrolase: puuD (ECs_1875).

[Glucuronate degradation, glucuronate => pyruvate + glyceraldehyde-3P (module M00061, complete in this genome)]
1. D-Glucuronate <=> D-Fructuronate (R01482, EC 5.3.1.12). Catalysed by glucuronate isomerase: uxaC (ECs_3974).
2. D-Fructuronate <=> D-Mannonate. D-Mannonate + NAD+ <=> D-Fructuronate + NADH + H+ (R02454, EC 1.1.1.57). Catalysed by fructuronate reductase: yeiQ_1 (ECs_2151), yeiQ (ECs_5282).
3. D-Mannonate <=> 2-Dehydro-3-deoxy-D-gluconate. D-Mannonate <=> 2-Dehydro-3-deoxy-D-gluconate + H2O (R05606, EC 4.2.1.8). Catalysed by mannonate dehydratase: uxuA (ECs_5281).
4. 2-Dehydro-3-deoxy-D-gluconate <=> 2-Dehydro-3-deoxy-6-phospho-D-gluconate. ATP + 2-Dehydro-3-deoxy-D-gluconate <=> ADP + 2-Dehydro-3-deoxy-6-phospho-D-gluconate (R01541, EC 2.7.1.45). Catalysed by 2-dehydro-3-deoxygluconokinase: kdgK (ECs_4406).
5. 2-Dehydro-3-deoxy-6-phospho-D-gluconate <=> Pyruvate + D-Glyceraldehyde 3-phosphate. 2-Dehydro-3-deoxy-6-phospho-D-gluconate <=> D-Glyceraldehyde 3-phosphate + Pyruvate (R05605, EC 4.1.2.14). Catalysed by 2-dehydro-3-deoxyphosphogluconate aldolase / (4S)-4-hydroxy-2-oxoglutarate aldolase: eda (ECs_2560).

[ADP-LDmanHep biosynthesis, sedoheptulose-7P => ADP-LDmanHep (module M00064, complete in this genome)]
1. Sedoheptulose 7-phosphate <=> D-glycero-beta-D-manno-Heptose 7-phosphate (R05645, EC 5.3.1.28). Catalysed by D-sedoheptulose 7-phosphate isomerase: gmhA (ECs_0249).
2. D-glycero-beta-D-manno-Heptose 7-phosphate <=> D-glycero-beta-D-manno-Heptose 1,7-bisphosphate. ATP + D-glycero-beta-D-manno-Heptose 7-phosphate <=> ADP + D-glycero-beta-D-manno-Heptose 1,7-bisphosphate (R05646, EC 2.7.1.167). Catalysed by D-beta-D-heptose 7-phosphate kinase / D-beta-D-heptose 1-phosphate adenosyltransferase: hldE (ECs_3935).
3. D-glycero-beta-D-manno-Heptose 1,7-bisphosphate <=> D-glycero-beta-D-manno-Heptose 1-phosphate. D-glycero-beta-D-manno-Heptose 1,7-bisphosphate + H2O <=> D-glycero-beta-D-manno-Heptose 1-phosphate + Orthophosphate (R05647, EC 3.1.3.82). Catalysed by D-glycero-D-manno-heptose 1,7-bisphosphate phosphatase: gmhB (ECs_0202).
4. D-glycero-beta-D-manno-Heptose 1-phosphate <=> ADP-D-glycero-beta-D-manno-heptose. ATP + D-glycero-beta-D-manno-Heptose 1-phosphate <=> Diphosphate + ADP-D-glycero-beta-D-manno-heptose (R05644, EC 2.7.7.70). Catalysed by D-beta-D-heptose 7-phosphate kinase / D-beta-D-heptose 1-phosphate adenosyltransferase: hldE.
5. ADP-D-glycero-beta-D-manno-heptose <=> ADP-L-glycero-beta-D-manno-heptose (R05176, EC 5.1.3.20). Catalysed by ADP-L-glycero-D-manno-heptose 6-epimerase: hldD (ECs_4497).

[NAD biosynthesis, aspartate => quinolinate => NAD (module M00115, complete in this genome)]
1. L-Aspartate <=> Iminoaspartate. L-Aspartate + Oxygen <=> Iminoaspartate + Hydrogen peroxide (R00481, EC 1.4.3.16). Catalysed by L-aspartate oxidase: nadB (ECs_3440).
2. Iminoaspartate <=> Quinolinate. Quinolinate + 2 H2O + Orthophosphate <=> Iminoaspartate + Glycerone phosphate (R04292, EC 2.5.1.72). Catalysed by quinolinate synthase: nadA (ECs_0778).
3. Quinolinate <=> Nicotinate D-ribonucleotide. Nicotinate D-ribonucleotide + Diphosphate + CO2 <=> Quinolinate + 5-Phospho-alpha-D-ribose 1-diphosphate (R03348, EC 2.4.2.19). Catalysed by nicotinate-nucleotide pyrophosphorylase (carboxylating): nadC (ECs_0113).
4. Nicotinate D-ribonucleotide <=> Deamino-NAD+. ATP + Nicotinate D-ribonucleotide <=> Diphosphate + Deamino-NAD+ (R03005, EC 2.7.7.1, 2.7.7.18). Catalysed by nicotinate-nucleotide adenylyltransferase: nadD (ECs_0677); HTH-type transcriptional regulator, transcriptional repressor of NAD biosynthesis genes: nadR (ECs_5348).
5. Deamino-NAD+ <=> NAD+. ATP + Deamino-NAD+ + Ammonia <=> AMP + Diphosphate + NAD+ (R00189, EC 6.3.1.5). Catalysed by NAD+ synthase: nadE (ECs_2446).

[Pantothenate biosynthesis, valine/L-aspartate => pantothenate (module M00119, complete in this genome)]
1. L-Valine <=> 3-Methyl-2-oxobutanoic acid. Reaction R01214 (ilvE), as in step 5 of module M00019.
2. 3-Methyl-2-oxobutanoic acid <=> 2-Dehydropantoate. 5,10-Methylenetetrahydrofolate + 3-Methyl-2-oxobutanoic acid + H2O <=> Tetrahydrofolate + 2-Dehydropantoate (R01226, EC 2.1.2.11). Catalysed by 3-methyl-2-oxobutanoate hydroxymethyltransferase: panB (ECs_0138).
3. 2-Dehydropantoate <=> (R)-Pantoate. (R)-Pantoate + NADP+ <=> 2-Dehydropantoate + NADPH + H+ (R02472, EC 1.1.1.169). Catalysed by 2-dehydropantoate 2-reductase: panE (ECs_0479).
4. New starting compound: L-Aspartate <=> beta-Alanine. L-Aspartate <=> beta-Alanine + CO2 (R00489, EC 4.1.1.11, 4.1.1.15). Catalysed by aspartate 1-decarboxylase: panD (ECs_0135); glutamate decarboxylase: gadA (ECs_2098), gadA_2 (ECs_4397).
5. (R)-Pantoate + beta-Alanine <=> Pantothenate. ATP + (R)-Pantoate + beta-Alanine <=> AMP + Diphosphate + Pantothenate (R02473, EC 6.3.2.1). Catalysed by pantoate--beta-alanine ligase: panC (ECs_0137).

[Coenzyme A biosynthesis, pantothenate => CoA (module M00120, complete in this genome)]
1. Pantothenate <=> D-4'-Phosphopantothenate. ATP + Pantothenate <=> ADP + D-4'-Phosphopantothenate (R03018, EC 2.7.1.33). Catalysed by type I pantothenate kinase: coaA (ECs_4901).
2. D-4'-Phosphopantothenate <=> (R)-4'-Phosphopantothenoyl-L-cysteine. CTP + D-4'-Phosphopantothenate + L-Cysteine <=> CMP + Diphosphate + (R)-4'-Phosphopantothenoyl-L-cysteine (R04231, EC 6.3.2.5). Catalysed by phosphopantothenoylcysteine decarboxylase / phosphopantothenate---cysteine ligase: dfp (ECs_4514).
3. (R)-4'-Phosphopantothenoyl-L-cysteine <=> Pantetheine 4'-phosphate. (R)-4'-Phosphopantothenoyl-L-cysteine <=> Pantetheine 4'-phosphate + CO2 (R03269, EC 4.1.1.36). Catalysed by phosphopantothenoylcysteine decarboxylase / phosphopantothenate---cysteine ligase: dfp.
4. Pantetheine 4'-phosphate <=> Dephospho-CoA. ATP + Pantetheine 4'-phosphate <=> Diphosphate + Dephospho-CoA (R03035, EC 2.7.7.3). Catalysed by pantetheine-phosphate adenylyltransferase: coaD (ECs_4509).
5. Dephospho-CoA <=> CoA. ATP + Dephospho-CoA <=> ADP + CoA (R00130, EC 2.7.1.24). Catalysed by dephospho-CoA kinase: coaE (ECs_0107).

[Biotin biosynthesis, pimeloyl-ACP/CoA => biotin (module M00123, complete in this genome)]
1. Pimeloyl-[acyl-carrier protein] <=> 8-Amino-7-oxononanoate. Pimeloyl-[acyl-carrier protein] + L-Alanine <=> 8-Amino-7-oxononanoate + Acyl-carrier protein + CO2 (R10124, EC 2.3.1.47). Catalysed by 8-amino-7-oxononanoate synthase: bioF (ECs_0854).
2. New starting compound: Pimeloyl-CoA <=> 8-Amino-7-oxononanoate. Pimeloyl-CoA + L-Alanine <=> 8-Amino-7-oxononanoate + CoA + CO2 (R03210, EC 2.3.1.47). Catalysed by 8-amino-7-oxononanoate synthase: bioF.
3. 8-Amino-7-oxononanoate <=> 7,8-Diaminononanoate. S-Adenosyl-L-methionine + 8-Amino-7-oxononanoate <=> S-Adenosyl-4-methylthio-2-oxobutanoate + 7,8-Diaminononanoate (R03231, EC 2.6.1.62). Catalysed by adenosylmethionine---8-amino-7-oxononanoate aminotransferase: bioA (ECs_0852).
4. 7,8-Diaminononanoate <=> Dethiobiotin. ATP + 7,8-Diaminononanoate + CO2 <=> ADP + Orthophosphate + Dethiobiotin (R03182, EC 6.3.3.3). Catalysed by dethiobiotin synthetase: bioD (ECs_0856), ynfK (ECs_2299).
5. Dethiobiotin <=> Biotin. Dethiobiotin + Sulfur donor + 2 S-Adenosyl-L-methionine + 2 e- + 2 H+ <=> Biotin + 2 L-Methionine + 2 5'-Deoxyadenosine (R01078, EC 2.8.1.6). Catalysed by biotin synthase: bioB (ECs_0853).

[Ascorbate degradation, ascorbate => D-xylulose-5P (module M00550, complete in this genome)]
1. Ascorbate <=> L-Ascorbate 6-phosphate. Protein N(pi)-phospho-L-histidine + Ascorbate <=> Protein histidine + L-Ascorbate 6-phosphate (R07671, EC 2.7.1.194). Catalysed by ascorbate PTS system EIIA or EIIAB component: ulaC (ECs_5171); ascorbate PTS system EIIB component: ECs_0941, ulaB (ECs_5170); ascorbate PTS system EIIC component: ECs_0940, ulaA (ECs_5169).
2. L-Ascorbate 6-phosphate <=> 3-Dehydro-L-gulonate 6-phosphate. L-Ascorbate 6-phosphate + H2O <=> 3-Dehydro-L-gulonate 6-phosphate (R07677, EC 3.1.1.-). Catalysed by L-ascorbate 6-phosphate lactonase: ulaG (ECs_5168).
3. 3-Dehydro-L-gulonate 6-phosphate <=> L-Xylulose 5-phosphate. 3-Dehydro-L-gulonate 6-phosphate + H+ <=> L-Xylulose 5-phosphate + CO2 (R07125, EC 4.1.1.85). Catalysed by 3-dehydro-L-gulonate-6-phosphate decarboxylase: ulaD (ECs_5172).
4. L-Xylulose 5-phosphate <=> L-Ribulose 5-phosphate. L-Ribulose 5-phosphate <=> L-Xylulose 5-phosphate (R03244, EC 5.1.3.22). Catalysed by L-ribulose-5-phosphate 3-epimerase: ulaE (ECs_5173).
5. L-Ribulose 5-phosphate <=> D-Xylulose 5-phosphate (R05850, EC 5.1.3.4). Catalysed by L-ribulose-5-phosphate 4-epimerase: araD (ECs_0065), ulaF (ECs_5174).

[Dissimilatory nitrate reduction, nitrate => ammonia (module M00530, complete in this genome)]
1. Nitrate <=> Nitrite. Nitrite + Acceptor + H2O <=> Nitrate + Reduced acceptor (R00798, EC 1.7.99.-). Catalysed by nitrate reductase / nitrite oxidoreductase, alpha subunit: narG (ECs_1729), narG (ECs_2071); nitrate reductase / nitrite oxidoreductase, beta subunit: narY (ECs_1730), narY (ECs_2070); nitrate reductase gamma subunit: narI (ECs_1732), narV (ECs_2068); nitrate reductase (cytochrome): napA (ECs_3095); nitrate reductase (cytochrome), electron transfer subunit: napB (ECs_3092). Alternatively: Nitrate + Hydroquinone <=> Nitrite + Quinone + H2O (R09497, EC 1.7.5.1). Catalysed by nitrate reductase / nitrite oxidoreductase, alpha subunit: narG; nitrate reductase / nitrite oxidoreductase, beta subunit: narY; nitrate reductase gamma subunit: narI, narV. Alternatively: 2 Ferrocytochrome + Nitrate <=> 2 Ferricytochrome + Nitrite + H2O (R03071, EC 1.9.6.1). Catalysed by nitrate reductase (cytochrome): napA.
2. Nitrite <=> Ammonia. Ammonia + 3 NAD+ + 2 H2O <=> Nitrite + 3 NADH + 3 H+ (R00787, EC 1.7.1.15). Catalysed by nitrite reductase (NADH) large subunit: nirB (ECs_4216); nitrite reductase (NADH) small subunit: nirD (ECs_4217). Alternatively: Ammonia + 2 H2O + 6 Ferricytochrome c <=> Nitrite + 6 Ferrocytochrome c + 6 H+ (R05712, EC 1.7.2.2). Catalysed by nitrite reductase (cytochrome c-552): nrfA (ECs_5052).

[Galacturonate degradation, bacteria, galacturonate => pyruvate + glyceraldehyde-3P (module M00631, complete in this genome)]
1. D-Galacturonate <=> D-Tagaturonate (R01983, EC 5.3.1.12). Catalysed by glucuronate isomerase: uxaC.
2. D-Tagaturonate <=> D-Altronate. D-Altronate + NAD+ <=> D-Tagaturonate + NADH + H+ (R02555, EC 1.1.1.58). Catalysed by tagaturonate reductase: uxaB (ECs_2128).
3. D-Altronate <=> 2-Dehydro-3-deoxy-D-gluconate. D-Altronate <=> 2-Dehydro-3-deoxy-D-gluconate + H2O (R01540, EC 4.2.1.7). Catalysed by altronate hydrolase: uxaA (ECs_3973).
4. 2-Dehydro-3-deoxy-D-gluconate <=> 2-Dehydro-3-deoxy-6-phospho-D-gluconate. Reaction R01541 (kdgK), as in step 4 of module M00061.
5. 2-Dehydro-3-deoxy-6-phospho-D-gluconate <=> Pyruvate + D-Glyceraldehyde 3-phosphate. Reaction R05605 (eda), as in step 5 of module M00061.

[Arginine succinyltransferase pathway, arginine => glutamate (module M00879, complete in this genome)]
1. L-Arginine <=> N2-Succinyl-L-arginine. Succinyl-CoA + L-Arginine <=> CoA + N2-Succinyl-L-arginine (R00832, EC 2.3.1.109). Catalysed by arginine N-succinyltransferase: astA (ECs_2453).
2. N2-Succinyl-L-arginine <=> N2-Succinyl-L-ornithine. N2-Succinyl-L-arginine + 2 H2O <=> N2-Succinyl-L-ornithine + CO2 + 2 Ammonia (R04189, EC 3.5.3.23). Catalysed by succinylarginine dihydrolase: astB (ECs_2451).
3. N2-Succinyl-L-ornithine <=> N-Succinyl-L-glutamate 5-semialdehyde. N2-Succinyl-L-ornithine + 2-Oxoglutarate <=> N-Succinyl-L-glutamate 5-semialdehyde + L-Glutamate (R04217, EC 2.6.1.81). Catalysed by succinylornithine aminotransferase: astC (ECs_2454).
4. N-Succinyl-L-glutamate 5-semialdehyde <=> N-Succinyl-L-glutamate. N-Succinyl-L-glutamate 5-semialdehyde + NAD+ + H2O <=> N-Succinyl-L-glutamate + NADH + H+ (R05049, EC 1.2.1.71). Catalysed by succinylglutamic semialdehyde dehydrogenase: astD (ECs_2452).
5. N-Succinyl-L-glutamate <=> L-Glutamate. N-Succinyl-L-glutamate + H2O <=> L-Glutamate + Succinate (R00411, EC 3.5.1.96). Catalysed by succinylglutamate desuccinylase: astE (ECs_2450).

[Molybdenum cofactor biosynthesis, GTP => molybdenum cofactor (module M00880, complete in this genome)]
1. GTP <=> (8S)-3',8-Cyclo-7,8-dihydroguanosine 5'-triphosphate. GTP + S-Adenosyl-L-methionine + Reduced acceptor <=> (8S)-3',8-Cyclo-7,8-dihydroguanosine 5'-triphosphate + 5'-Deoxyadenosine + L-Methionine + Acceptor (R09394, EC 4.1.99.22). Catalysed by GTP 3',8-cyclase: moaA (ECs_0859).
2. (8S)-3',8-Cyclo-7,8-dihydroguanosine 5'-triphosphate <=> Precursor Z. (8S)-3',8-Cyclo-7,8-dihydroguanosine 5'-triphosphate + H2O <=> Precursor Z + Diphosphate (R11372, EC 4.6.1.17). Catalysed by cyclic pyranopterin monophosphate synthase: moaC (ECs_0861).
3. Precursor Z <=> Molybdopterin. Precursor Z + 2 Thiocarboxy-[sulfur-carrier protein] <=> Molybdopterin + 2 Sulfur-carrier protein (R09395, EC 2.8.1.12). Catalysed by molybdopterin synthase catalytic subunit: moaE (ECs_0863).
4. Molybdopterin <=> Adenylated molybdopterin. ATP + Molybdopterin <=> Diphosphate + Adenylated molybdopterin (R09726, EC 2.7.7.75). Catalysed by molybdopterin adenylyltransferase: moaB (ECs_0860); molybdopterin adenylyltransferase: mog (ECs_0009).
5. Adenylated molybdopterin <=> Molybdoenzyme molybdenum cofactor. Adenylated molybdopterin + Molybdate <=> Molybdoenzyme molybdenum cofactor + AMP + H2O (R09735, EC 2.10.1.1). Catalysed by molybdopterin molybdotransferase: moeA (ECs_0905).

[Pyrimidine degradation, uracil => 3-hydroxypropanoate (module M00939, complete in this genome)]
1. Uracil <=> (Z)-3-Ureidoacrylate peracid. Uracil + Reduced FMN + Oxygen <=> (Z)-3-Ureidoacrylate peracid + FMN (R09936, EC 1.14.99.46). Catalysed by pyrimidine oxygenase: rutA (ECs_1258); flavin reductase: rutF (ECs_1253).
2. (Z)-3-Ureidoacrylate peracid <=> (Z)-3-Peroxyaminoacrylate. (Z)-3-Ureidoacrylate peracid + H2O <=> (Z)-3-Peroxyaminoacrylate + Carbamate (R09947, EC 3.5.1.110). Catalysed by ureidoacrylate peracid hydrolase: rutB (ECs_1257).
3. (Z)-3-Peroxyaminoacrylate <=> Aminoacrylate (R09982). Catalysed by aminoacrylate peracid reductase: rutC (ECs_1256).
4. Aminoacrylate <=> 3-Oxopropanoate. Aminoacrylate + H2O <=> 3-Oxopropanoate + Ammonia (R09983, EC 3.5.1.-). Catalysed by aminoacrylate hydrolase: rutD (ECs_1255).
5. 3-Oxopropanoate <=> 3-Hydroxypropanoate. 3-Hydroxypropanoate + NADP+ <=> 3-Oxopropanoate + NADPH + H+ (R09289, EC 1.1.1.-). Catalysed by 3-hydroxypropanoate dehydrogenase: rutE (ECs_1254); 3-hydroxy acid dehydrogenase / malonic semialdehyde reductase: ydfG (ECs_2148).

[GDP-D-Rha4N biosynthesis, Fru-6P => GDP-D-Rha4N (module M01006, complete in this genome)]
1. D-Fructose 6-phosphate <=> D-Mannose 6-phosphate. D-Mannose 6-phosphate <=> D-Fructose 6-phosphate (R00772, EC 5.3.1.8). Catalysed by mannose-6-phosphate isomerase: manA (ECs_2319).
2. D-Mannose 6-phosphate <=> D-Mannose 1-phosphate (R01818, EC 5.4.2.8). Catalysed by phosphomannomutase: cpsG (ECs_2835), cpsG (ECs_2853).
3. D-Mannose 1-phosphate <=> GDP-mannose. GTP + D-Mannose 1-phosphate <=> Diphosphate + GDP-mannose (R00885, EC 2.7.7.13). Catalysed by mannose-1-phosphate guanylyltransferase: cpsB (ECs_2836), cpsB (ECs_2854).
4. GDP-mannose <=> GDP-4-dehydro-6-deoxy-D-mannose. GDP-mannose <=> GDP-4-dehydro-6-deoxy-D-mannose + H2O (R00888, EC 4.2.1.47). Catalysed by GDPmannose 4,6-dehydratase: gmd (ECs_2839), gmd (ECs_2858).
5. GDP-4-dehydro-6-deoxy-D-mannose <=> GDP-4-amino-4,6-dideoxy-alpha-D-mannose. GDP-4-amino-4,6-dideoxy-alpha-D-mannose + 2-Oxoglutarate <=> GDP-4-dehydro-6-deoxy-D-mannose + L-Glutamate (R10460, EC 2.6.1.102). Catalysed by perosamine synthetase: arnB (ECs_2841).

[GABA (gamma-Aminobutyrate) shunt (module M00027, complete in this genome)]
1. L-Glutamate <=> 4-Aminobutanoate. L-Glutamate <=> 4-Aminobutanoate + CO2 (R00261, EC 4.1.1.15). Catalysed by glutamate decarboxylase: gadA, gadA_2.
2. 4-Aminobutanoate <=> Succinate semialdehyde. 4-Aminobutanoate + 2-Oxoglutarate <=> Succinate semialdehyde + L-Glutamate (R01648, EC 2.6.1.19). Catalysed by 4-aminobutyrate aminotransferase: puuE (ECs_1879); 4-aminobutyrate aminotransferase / (S)-3-amino-2-methylpropionate transaminase / 5-aminovalerate transaminase: gabT.
3. Succinate semialdehyde <=> Succinate. Succinate semialdehyde + NAD+ + H2O <=> Succinate + NADH + H+ (R00713, EC 1.2.1.16, 1.2.1.24). Catalysed by succinate-semialdehyde dehydrogenase / glutarate-semialdehyde dehydrogenase: gabD; succinate-semialdehyde dehydrogenase: sad (ECs_2132). Alternatively: Succinate semialdehyde + NADP+ + H2O <=> Succinate + NADPH + H+ (R00714, EC 1.2.1.16, 1.2.1.79). Catalysed by succinate-semialdehyde dehydrogenase / glutarate-semialdehyde dehydrogenase: gabD; succinate-semialdehyde dehydrogenase: sad.

[Adenine ribonucleotide biosynthesis, IMP => ADP,ATP (module M00049, complete in this genome)]
1. IMP <=> N6-(1,2-Dicarboxyethyl)-AMP. GTP + IMP + L-Aspartate <=> GDP + Orthophosphate + N6-(1,2-Dicarboxyethyl)-AMP (R01135, EC 6.3.4.4). Catalysed by adenylosuccinate synthase: purA (ECs_5153).
2. N6-(1,2-Dicarboxyethyl)-AMP <=> AMP. N6-(1,2-Dicarboxyethyl)-AMP <=> Fumarate + AMP (R01083, EC 4.3.2.2). Catalysed by adenylosuccinate lyase: purB.
3. AMP <=> ADP. ATP + AMP <=> 2 ADP (R00127, EC 2.7.4.3). Catalysed by adenylate kinase: adk (ECs_0527).
4. ADP <=> ATP. ATP + NDP <=> ADP + Nucleoside triphosphate (R00331, EC 2.7.4.6). Catalysed by nucleoside-diphosphate kinase: ndk.

[Polyamine biosynthesis, arginine => agmatine => putrescine => spermidine (module M00133, complete in this genome)]
1. L-Arginine <=> Agmatine. L-Arginine <=> Agmatine + CO2 (R00566, EC 4.1.1.19). Catalysed by arginine decarboxylase: adiA (ECs_5099); arginine decarboxylase: speA (ECs_3814).
2. Agmatine <=> Putrescine. Agmatine + H2O <=> Putrescine + Urea (R01157, EC 3.5.3.11). Catalysed by agmatinase: speB (ECs_3812).
3. New starting compound: S-Adenosyl-L-methionine <=> S-Adenosylmethioninamine. S-Adenosyl-L-methionine + H+ <=> S-Adenosylmethioninamine + CO2 (R00178, EC 4.1.1.50). Catalysed by S-adenosylmethionine decarboxylase: speD (ECs_0124).
4. S-Adenosylmethioninamine + Putrescine <=> Spermidine. S-Adenosylmethioninamine + Putrescine <=> 5'-Methylthioadenosine + Spermidine (R01920, EC 2.5.1.16). Catalysed by spermidine synthase: speE (ECs_0125).

[CMP-KDO biosynthesis, ribulose-5P => CMP-KDO (module M00063, complete in this genome)]
1. D-Ribulose 5-phosphate <=> D-Arabinose 5-phosphate. D-Arabinose 5-phosphate <=> D-Ribulose 5-phosphate (R01530, EC 5.3.1.13). Catalysed by arabinose-5-phosphate isomerase: kdsD (ECs_4076).
2. D-Arabinose 5-phosphate <=> 3-Deoxy-D-manno-octulosonate 8-phosphate. 3-Deoxy-D-manno-octulosonate 8-phosphate + Orthophosphate <=> Phosphoenolpyruvate + D-Arabinose 5-phosphate + H2O (R03254, EC 2.5.1.55). Catalysed by 2-dehydro-3-deoxyphosphooctonate aldolase (KDO 8-P synthase): kdsA (ECs_1720).
3. 3-Deoxy-D-manno-octulosonate 8-phosphate <=> 3-Deoxy-D-manno-octulosonate. 3-Deoxy-D-manno-octulosonate 8-phosphate + H2O <=> 3-Deoxy-D-manno-octulosonate + Orthophosphate (R03350, EC 3.1.3.45). Catalysed by 3-deoxy-D-manno-octulosonate 8-phosphate phosphatase (KDO 8-P phosphatase): kdsC (ECs_4077).
4. 3-Deoxy-D-manno-octulosonate <=> CMP-3-deoxy-D-manno-octulosonate. CTP + 3-Deoxy-D-manno-octulosonate <=> Diphosphate + CMP-3-deoxy-D-manno-octulosonate (R03351, EC 2.7.7.38). Catalysed by 3-deoxy-manno-octulosonate cytidylyltransferase (CMP-KDO synthetase): kdsB (ECs_1001).

[Assimilatory sulfate reduction, sulfate => H2S (module M00176, complete in this genome)]
1. Sulfate <=> Adenylyl sulfate. ATP + Sulfate <=> Diphosphate + Adenylyl sulfate (R00529, EC 2.7.7.4). Catalysed by sulfate adenylyltransferase subunit 1: cysN (ECs_3605); sulfate adenylyltransferase subunit 2: cysD (ECs_3606).
2. Adenylyl sulfate <=> 3'-Phosphoadenylyl sulfate. ATP + Adenylyl sulfate <=> ADP + 3'-Phosphoadenylyl sulfate (R00509, EC 2.7.1.25). Catalysed by adenylylsulfate kinase: cysC (ECs_3604).
3. 3'-Phosphoadenylyl sulfate <=> Sulfite. Thioredoxin + 3'-Phosphoadenylyl sulfate <=> Thioredoxin disulfide + Sulfite + Adenosine 3',5'-bisphosphate (R02021, EC 1.8.4.8). Catalysed by phosphoadenosine phosphosulfate reductase: cysH (ECs_3617).
4. Sulfite <=> Hydrogen sulfide. Hydrogen sulfide + 3 NADP+ + 3 H2O <=> Sulfite + 3 NADPH + 3 H+ (R00858, EC 1.8.1.2). Catalysed by sulfite reductase (NADPH) flavoprotein alpha-component: cysJ (ECs_3619); sulfite reductase (NADPH) hemoprotein beta-component: cysI (ECs_3618).

[Glycine cleavage system (module M00621, complete in this genome)]
1. Glycine + Lipoylprotein <=> [Protein]-S8-aminomethyldihydrolipoyllysine + CO2 (R03425, EC 1.4.4.2). Catalysed by glycine cleavage system P protein (glycine dehydrogenase): gcvP (ECs_3774).
2. [Protein]-S8-aminomethyldihydrolipoyllysine + Tetrahydrofolate <=> Dihydrolipoylprotein + 5,10-Methylenetetrahydrofolate + Ammonia (R04125, EC 2.1.2.10). Catalysed by glycine cleavage system T protein (aminomethyltransferase): gcvT (ECs_3776).
3. Dihydrolipoylprotein <=> Lipoylprotein. Dihydrolipoylprotein + NAD+ <=> Lipoylprotein + NADH + H+ (R03815, EC 1.8.1.4). Catalysed by dihydrolipoyl dehydrogenase: lpd.
4. From the substrate of step 2: Glycine + Tetrahydrofolate <=> Ammonia + 5,10-Methylenetetrahydrofolate. Glycine + Tetrahydrofolate + NAD+ <=> 5,10-Methylenetetrahydrofolate + Ammonia + CO2 + NADH + H+ (R01221, EC 1.4.1.27). Catalysed by glycine cleavage system P protein (glycine dehydrogenase): gcvP; dihydrolipoyl dehydrogenase: lpd; glycine cleavage system T protein (aminomethyltransferase): gcvT; glycine cleavage system H protein: gcvH (ECs_3775).

[Galactose degradation, Leloir pathway, galactose => alpha-D-glucose-1P (module M00632, complete in this genome)]
1. D-Galactose <=> alpha-D-Galactose (R10619, EC 5.1.3.3). Catalysed by aldose 1-epimerase: galM (ECs_0784).
2. alpha-D-Galactose <=> alpha-D-Galactose 1-phosphate. ATP + alpha-D-Galactose <=> ADP + alpha-D-Galactose 1-phosphate (R01092, EC 2.7.1.6). Catalysed by galactokinase: galK (ECs_0785).
3. alpha-D-Galactose 1-phosphate + UDP-glucose <=> UDP-alpha-D-galactose + D-Glucose 1-phosphate. UDP-glucose + alpha-D-Galactose 1-phosphate <=> D-Glucose 1-phosphate + UDP-alpha-D-galactose (R00955, EC 2.7.7.12). Catalysed by UDPglucose--hexose-1-phosphate uridylyltransferase: galT (ECs_0786).
4. UDP-alpha-D-galactose <=> UDP-glucose. UDP-glucose <=> UDP-alpha-D-galactose (R00291, EC 5.1.3.2). Catalysed by UDP-glucose 4-epimerase: galE (ECs_0787).

[Leucine biosynthesis, 2-oxoisovalerate => 2-oxoisocaproate (module M00432, complete in this genome)]
1. 3-Methyl-2-oxobutanoic acid + Acetyl-CoA <=> alpha-Isopropylmalate. alpha-Isopropylmalate + CoA <=> Acetyl-CoA + 3-Methyl-2-oxobutanoic acid + H2O (R01213, EC 2.3.3.13). Catalysed by 2-isopropylmalate synthase: leuA (ECs_0078).
2. alpha-Isopropylmalate => (2R,3S)-3-Isopropylmalate. alpha-Isopropylmalate <=> 2-Isopropylmaleate + H2O (R03968, EC 4.2.1.33). Catalysed by 3-isopropylmalate/(R)-2-methylmalate dehydratase large subunit: leuC (ECs_0076); 3-isopropylmalate/(R)-2-methylmalate dehydratase small subunit: leuD (ECs_0075). Then: (2R,3S)-3-Isopropylmalate <=> 2-Isopropylmaleate + H2O (R04001, EC 4.2.1.33). Catalysed by 3-isopropylmalate/(R)-2-methylmalate dehydratase large subunit: leuC; 3-isopropylmalate/(R)-2-methylmalate dehydratase small subunit: leuD.
3. (2R,3S)-3-Isopropylmalate <=> 4-Methyl-2-oxopentanoate. (2R,3S)-3-Isopropylmalate + NAD+ <=> (2S)-2-Isopropyl-3-oxosuccinate + NADH + H+ (R04426, EC 1.1.1.85). Catalysed by 3-isopropylmalate dehydrogenase: leuB (ECs_0077). Then: 4-Methyl-2-oxopentanoate + CO2 <=> (2S)-2-Isopropyl-3-oxosuccinate (R01652). Non-enzymatic.

[Fatty acid biosynthesis, initiation (module M00082, complete in this genome)]
1. Acetyl-CoA <=> Malonyl-CoA. ATP + Acetyl-CoA + HCO3- <=> ADP + Orthophosphate + Malonyl-CoA (R00742, EC 6.4.1.2). Catalysed by acetyl-CoA carboxylase, biotin carboxylase subunit: accC (ECs_4128); acetyl-CoA carboxylase carboxyl transferase subunit alpha: accA (ECs_0187); acetyl-CoA carboxylase carboxyl transferase subunit beta: accD (ECs_3200); acetyl-CoA carboxylase biotin carboxyl carrier protein: accB (ECs_4127).
2. Malonyl-CoA <=> Malonyl-[acyl-carrier protein]. Malonyl-CoA + Acyl-carrier protein <=> CoA + Malonyl-[acyl-carrier protein] (R01626, EC 2.3.1.39). Catalysed by [acyl-carrier-protein] S-malonyltransferase: ECs_1297, fabD (ECs_1470).
3. From the substrate of step 1: Acetyl-CoA <=> Acetyl-[acyl-carrier protein]. Reaction R01624. No gene is listed for this step.
4. Acetyl-[acyl-carrier protein] + Malonyl-[acyl-carrier protein] <=> Acetoacetyl-[acp]. Reaction R04355 (fabB, fabF, fabF_2), as in step 1 of module M00083.
  Alternative to steps 3-4: Acetyl-CoA + Malonyl-[acyl-carrier protein] <=> Acetoacetyl-[acp]. Acetyl-CoA + Malonyl-[acyl-carrier protein] <=> Acetoacetyl-[acp] + CoA + CO2 (R10707, EC 2.3.1.180). Catalysed by 3-oxoacyl-[acyl-carrier-protein] synthase III: fabH (ECs_1469).

[Pyruvate oxidation, pyruvate => acetyl-CoA (module M00307, complete in this genome)]
1. Pyruvate + Thiamin diphosphate => 2-(alpha-Hydroxyethyl)thiamine diphosphate. Pyruvate + Thiamin diphosphate <=> 2-(alpha-Hydroxyethyl)thiamine diphosphate + CO2 (R00014, EC 1.2.4.1, 2.2.1.6). Catalysed by pyruvate dehydrogenase E1 component: aceE (ECs_0118); acetolactate synthase I/II/III large subunit: ilvI, ilvB, ilvG; acetolactate synthase I/III small subunit: ilvH, ilvN; acetolactate synthase II small subunit: ilvM.
2. 2-(alpha-Hydroxyethyl)thiamine diphosphate + Enzyme N6-(lipoyl)lysine <=> [Dihydrolipoyllysine-residue acetyltransferase] S-acetyldihydrolipoyllysine + Thiamin diphosphate (R03270, EC 1.2.4.1). Catalysed by pyruvate dehydrogenase E1 component: aceE.
3. [Dihydrolipoyllysine-residue acetyltransferase] S-acetyldihydrolipoyllysine => Acetyl-CoA + Enzyme N6-(dihydrolipoyl)lysine. Acetyl-CoA + Enzyme N6-(dihydrolipoyl)lysine <=> CoA + [Dihydrolipoyllysine-residue acetyltransferase] S-acetyldihydrolipoyllysine (R02569, EC 2.3.1.12). Catalysed by pyruvate dehydrogenase E2 component (dihydrolipoyllysine-residue acetyltransferase): aceF (ECs_0119).
  Alternative to steps 1-3: Pyruvate <=> Acetyl-CoA. Pyruvate + CoA + NAD+ <=> Acetyl-CoA + CO2 + NADH + H+ (R00209, EC 1.2.1.104). Catalysed by pyruvate dehydrogenase E1 component: aceE; dihydrolipoyl dehydrogenase: lpd; pyruvate dehydrogenase E2 component (dihydrolipoyllysine-residue acetyltransferase): aceF. Alternatively: 2 Reduced ferredoxin + Acetyl-CoA + CO2 + 2 H+ <=> 2 Oxidized ferredoxin + Pyruvate + CoA (R01196, EC 1.2.7.1). Catalysed by pyruvate-ferredoxin/flavodoxin oxidoreductase: pfo (ECs_2000). Alternatively: Pyruvate + CoA + Oxidized flavodoxin <=> Acetyl-CoA + CO2 + Reduced flavodoxin (R10866, EC 1.2.8.1). Catalysed by pyruvate-ferredoxin/flavodoxin oxidoreductase: pfo.
4. Enzyme N6-(dihydrolipoyl)lysine <=> Enzyme N6-(lipoyl)lysine. Reaction R07618 (lpd), as in step 6 of module M00009.

[Glycogen biosynthesis, glucose-1P => glycogen/starch (module M00854, complete in this genome)]
1. D-Glucose 1-phosphate <=> UDP-glucose. UTP + D-Glucose 1-phosphate <=> Diphosphate + UDP-glucose (R00289, EC 2.7.7.9). Catalysed by UTP--glucose-1-phosphate uridylyltransferase: galU (ECs_1738), wcaN (ECs_2846).
2. UDP-glucose <=> Amylose. Reaction R00292. No gene is listed for this step.
3. From the substrate of step 1: D-Glucose 1-phosphate <=> ADP-glucose. ATP + D-Glucose 1-phosphate <=> Diphosphate + ADP-glucose (R00948, EC 2.7.7.27). Catalysed by glucose-1-phosphate adenylyltransferase: glgC (ECs_4275).
4. ADP-glucose <=> Amylose. ADP-glucose + Amylose <=> ADP + Amylose (R02421, EC 2.4.1.21). Catalysed by starch synthase: glgA (ECs_4274).
5. Amylose <=> Starch (R02110, EC 2.4.1.18). Catalysed by 1,4-alpha-glucan branching enzyme: glgB (ECs_4277).

[Lipoic acid biosynthesis, plants and bacteria, octanoyl-ACP => dihydrolipoyl-E2/H (module M00881, complete in this genome)]
1. Octanoyl-[acp] <=> [Lipoyl-carrier protein E2]-N6-octanoyl-L-lysine. Octanoyl-[acp] + Lipoyl-carrier protein E2 <=> [Lipoyl-carrier protein E2]-N6-octanoyl-L-lysine + Acyl-carrier protein (R12427, EC 2.3.1.181). Catalysed by lipoyl(octanoyl) transferase: lipB (ECs_0668).
2. [Lipoyl-carrier protein E2]-N6-octanoyl-L-lysine <=> Enzyme N6-(dihydrolipoyl)lysine. [Lipoyl-carrier protein E2]-N6-octanoyl-L-lysine + [Fe-S] cluster scaffold protein carrying a [4Fe-4S]2+ cluster + 2 S-Adenosyl-L-methionine + 2 Reduced [2Fe-2S] ferredoxin + 8 H+ <=> Enzyme N6-(dihydrolipoyl)lysine + [Fe-S] cluster scaffold protein + 2 Hydrogen sulfide + 4 Fe2+ + 2 L-Methionine + 2 5'-Deoxyadenosine + 2 Oxidized [2Fe-2S] ferredoxin (R12423, EC 2.8.1.8). Catalysed by lipoyl synthase: lipA (ECs_0666).
3. From the substrate of step 1: Octanoyl-[acp] <=> [Glycine cleavage system H]-N6-octanoyl-L-lysine. Octanoyl-[acp] + Glycine cleavage system H <=> [Glycine cleavage system H]-N6-octanoyl-L-lysine + Acyl-carrier protein (R12428, EC 2.3.1.181). Catalysed by lipoyl(octanoyl) transferase: lipB.
